Aminobenzoate degradation in Lactiplantibacillus plantarum
Subsystem of Lactobacillus plantarum strain Nizo2485 (Tjmoutinho/Lactobacillus), a genome-scale metabolic model of Lactiplantibacillus plantarum. It holds 3 reactions and 2 genes.
The model file names no subsystems; reactions are grouped by the subsystem or pathway that their identifiers have in BiGG, VMH, KEGG or MetaCyc, so a group may be only a fragment of its pathway.

reaction | equation | compartment | EC | gene rule | PMID
Acylamide aminohydrolase | H2O + Benzamide => NH3 + Benzoate | cytosol | 3.5.1.4 | 1590_._204_._peg_._711 | -
rxn03721 | H2O + DNTP <=> H+ + PNP + DETP | cytosol | 3.1.8.1 | 1590_._204_._peg_._894 | -
rxn03837 | H2O + Paraoxon <=> H+ + PNP + Diethylphosphoric acid | cytosol | 3.1.8.1 | 1590_._204_._peg_._894 | -

Genes: 1590_._204_._peg_._711, 1590_._204_._peg_._894